One subsystem of Nostoc-punctiforme (paromita98/RECONSTRUCTION-OF-GENOME-SCALE-METABOLIC-MODEL), a genome-scale metabolic model of Nostoc punctiforme: 63 reactions and 22 genes.

reaction | equation | compartment | EC | gene rule | PMID
2,5-dioxopentanoate:NADP+ 5-oxidoreductase | H2O + NADP + 2,5-Dioxopentanoate <-> 2 H+ + 2-Oxoglutarate + NADPH | cytosol | 1.2.1.26 | NC_010628_1_1438451_1439875 or NC_010628_1_5750450_5749086 or NC_010628_1_6551287_6552795 or NC_010628_1_981508_982773 | -
Acetaldehyde:NAD+ oxidoreductase | H2O + NAD + Acetaldehyde -> 2 H+ + NADH + Acetate | cytosol | 1.2.1.3, 1.1.1.70 | NC_010628_1_1438406_1439881 or NC_010628_1_6551287_6552795 or NC_010628_1_981508_982773 | -
3-aminopropanal:NAD+ oxidoreductase | 2 H+ + NADH + beta-Alanine <-> H2O + NAD + 3-Aminopropanal | cytosol | 1.2.1.3, 1.1.1.70 | NC_010628_1_1438406_1439881 or NC_010628_1_6551287_6552795 or NC_010628_1_981508_982773 | -
Butanoate:CoA ligase (AMP-forming) | ATP + CoA + Butyrate -> PPi + H+ + AMP + Butyryl-CoA | cytosol | 6.2.1.3 | NC_010628_1_2510864_2509407 | -
hexadecanoyl-CoA:NADP+ trans-2-oxidoreductase | H+ + NADPH + (2E)-Hexadecenoyl-CoA -> NADP + Palmitoyl-CoA | cytosol | 1.3.1.8 | NC_010628_1_4312004_4310940 | -
Palmitate:CoA ligase (AMP-forming) | ATP + CoA + Palmitate -> PPi + H+ + AMP + Palmitoyl-CoA | cytosol | 6.2.1.3 | NC_010628_1_2510864_2509407 | -
D-Glyceraldehyde:NAD+ oxidoreductase | H2O + NAD + D-Glyceraldehyde -> 2 H+ + NADH + Glycerate | cytosol | 1.2.1.3, 1.1.1.70 | NC_010628_1_1438439_1439884 or NC_010628_1_6551287_6552795 or NC_010628_1_981508_982773 | -
4-Aminobutyraldehyde:NAD+ oxidoreductase | H2O + NADP + 4-Aminobutanal -> 2 H+ + NADPH + GABA | cytosol | 1.2.1.3, 1.1.1.70 | NC_010628_1_1438439_1439884 or NC_010628_1_6551287_6552795 or NC_010628_1_981508_982773 | -
hexadecanal:NADP+ delta2-oxidoreductase | H+ + NADPH + 2-trans-Hexadecenal -> NADP + Hexadecanal | cytosol | 1.3.1.27 | NC_010628_1_169874_171532 or NC_010628_1_1791981_1792982 or NC_010628_1_3183518_3182508 or NC_010628_1_3687742_3689298 or NC_010628_1_3833594_3834592 or NC_010628_1_6222281_6221289 or NC_010628_1_676871_678649 or NC_010628_1_7302438_7304213 or NC_010628_1_7405533_7404022 or NC_010628_1_8234099_8233092 or NC_010628_1_860254_859256 or NC_010628_1_921276_920107 or NC_010631_1_264191_263193 | -
4-aminobutanal:NAD+ 1-oxidoreductase | H2O + NAD + 4-Aminobutanal -> 2 H+ + NADH + GABA | cytosol | 1.2.1.3, 1.1.1.70 | NC_010628_1_1438439_1439884 or NC_010628_1_6551287_6552795 or NC_010628_1_981508_982773 | -
Indole-3-acetaldehyde:NAD+ oxidoreductase | H2O + NAD + Indoleacetaldehyde <-> 2 H+ + NADH + Indoleacetate | cytosol | 1.2.1.3, 1.1.1.70 | NC_010628_1_1438439_1439884 or NC_010628_1_6551287_6552795 or NC_010628_1_981508_982773 | -
2-Propyn-1-al:NAD+ oxidoreductase | H2O + NAD + 2-Propyn-1-al <-> 2 H+ + NADH + Propynoate | cytosol | 1.2.1.3, 1.1.1.70 | NC_010628_1_1438439_1439884 or NC_010628_1_6551287_6552795 or NC_010628_1_981508_982773 | -
D-Glucuronolactone:NAD+ oxidoreductase | 2 H2O + NAD + Glucurone -> 3 H+ + NADH + D-Glucarate | cytosol | 1.2.1.3, 1.1.1.70 | NC_010628_1_1438439_1439884 or NC_010628_1_6551287_6552795 or NC_010628_1_981508_982773 | -
4-Trimethylammoniobutanal:NAD+ 1-oxidoreductase | H2O + NAD + 4-Trimethylammoniobutanal <-> 2 H+ + NADH + gamma-butyrobetaine | cytosol | 1.2.1.3, 1.1.1.70 | NC_010628_1_1438448_1439881 or NC_010628_1_5750450_5749086 or NC_010628_1_6551287_6552795 or NC_010628_1_981508_982773 | -
3,4-Dihydroxyphenylacetaldehyde:NAD+ oxidoreductase | H2O + NAD + Protocatechuatealdehyde <-> 2 H+ + NADH + Homoprotocatechuate | cytosol | 1.2.1.3, 1.1.1.70 | NC_010628_1_1438448_1439881 or NC_010628_1_6551287_6552795 or NC_010628_1_981508_982773 | -
trans-Oct-2-enoyl-CoA reductase | H+ + NADPH + (2E)-Octenoyl-CoA -> NADP + Octanoyl-CoA | cytosol | 1.3.1.8 | NC_010628_1_4312004_4310940 | -
trans-Dodec-2-enoyl-CoA reductase | H+ + NADPH + (2E)-Dodecenoyl-CoA -> NADP + Lauroyl-CoA | cytosol | 1.3.1.8 | NC_010628_1_4312004_4310940 | -
(S)-Methylmalonate semialdehyde:NAD+ oxidoreductase | H2O + NAD + 3-Oxo-2-methylpropanoate <-> 2 H+ + NADH + Methylmalonate | cytosol | 1.2.1.3, 1.1.1.70 | NC_010628_1_1438439_1439884 or NC_010628_1_6551287_6552795 or NC_010628_1_981508_982773 | -
trans-Tetradec-2-enoyl-CoA reductase | H+ + NADPH + (2E)-Tetradecenoyl-CoA -> NADP + Myristoyl-CoA | cytosol | 1.3.1.8 | NC_010628_1_4312004_4310940 | -
Imidazole acetaldehyde:NAD+ oxidoreductase | H2O + NAD + Imidazole acetaldehyde <-> 2 H+ + NADH + 4-Imidazoleacetate | cytosol | 1.2.1.3, 1.1.1.70 | NC_010628_1_1438439_1439884 or NC_010628_1_6551287_6552795 or NC_010628_1_981508_982773 | -
3alpha,7alpha-Dihydroxy-5beta-cholestan-26-al:NAD+ oxidoreductase | H2O + NAD + 3alpha,7alpha-Dihydroxy-5beta-cholestan-26-al <-> 2 H+ + NADH + 3alpha,7alpha-Dihydroxy-5beta-cholestanate | cytosol | 1.2.1.3, 1.1.1.70 | NC_010628_1_1438439_1439884 or NC_010628_1_6551287_6552795 or NC_010628_1_981508_982773 | -
trans-Dec-2-enoyl-CoA reductase | H+ + NADPH + (2E)-Decenoyl-CoA -> NADP + Decanoyl-CoA | cytosol | 1.3.1.8 | NC_010628_1_4312004_4310940 | -
3,4-Dihydroxymandelaldehyde:NAD+ oxidoreductase | H2O + NAD + 3,4-Dihydroxymandelaldehyde <-> 2 H+ + NADH + Dihydroxymandelic acid | cytosol | 1.2.1.3, 1.1.1.70 | NC_010628_1_1438406_1439881 or NC_010628_1_6551287_6552795 or NC_010628_1_981508_982773 | -
3-Methoxy-4-hydroxyphenylglycolaldehyde:NAD+ oxidoreductase | H2O + NAD + 3-Methoxy-4-hydroxyphenylglycolaldehyde <-> 2 H+ + NADH + Vanillylmandelic acid | cytosol | 1.2.1.3, 1.1.1.70 | NC_010628_1_1438406_1439881 or NC_010628_1_6551287_6552795 or NC_010628_1_981508_982773 | -
5-Hydroxyindoleacetaldehyde:NAD+ oxidoreductase | H2O + NAD + 5-Hydroxyindoleacetaldehyde <-> 2 H+ + NADH + 5-Hydroxyindoleacetate | cytosol | 1.2.1.3, 1.1.1.70 | NC_010628_1_1438439_1439884 or NC_010628_1_6551287_6552795 or NC_010628_1_981508_982773 | -
N4-Acetylaminobutanal:NAD+ oxidoreductase | H2O + NAD + N4-Acetylaminobutanal <-> 2 H+ + NADH + 4-Acetamidobutanoate | cytosol | 1.2.1.3, 1.1.1.70 | NC_010628_1_1438439_1439884 or NC_010628_1_6551287_6552795 or NC_010628_1_981508_982773 | -
Chloroacetaldehyde:NAD+ oxidoreductase | H2O + NAD + 2-Chloroethanal <-> 2 H+ + NADH + Chloroacetic acid | cytosol | 1.2.1.3, 1.1.1.70 | NC_010628_1_1438439_1439884 or NC_010628_1_6551287_6552795 or NC_010628_1_981508_982773 | -
Aldehyde:NAD+ oxidoreductase | H2O + NAD + Perillaldehyde <-> 2 H+ + NADH + Perillic acid | cytosol | 1.2.1.3, 1.1.1.70 | NC_010628_1_1438439_1439884 or NC_010628_1_6551287_6552795 or NC_010628_1_981508_982773 | -
trans-Hex-2-enoyl-CoA reductase | H+ + NADPH + (2E)-Hexenoyl-CoA -> NADP + Hexanoyl-CoA | cytosol | 1.3.1.8 | NC_010628_1_4312004_4310940 | -
FACOAL140(ISO) | ATP + CoA + fa1 -> PPi + AMP + fa1coa | cytosol | 6.2.1.3 | NC_010628_1_2510864_2509407 | -
FACOAL150(anteiso) | ATP + CoA + fa4 -> PPi + AMP + fa4coa | cytosol | 6.2.1.3 | NC_010628_1_2510864_2509407 | -
FACOAL150(ISO) | ATP + CoA + fa3 -> PPi + AMP + fa3coa | cytosol | 6.2.1.3 | NC_010628_1_2510864_2509407 | -
FACOAL160(ISO) | ATP + CoA + fa6 -> PPi + AMP + fa6coa | cytosol | 6.2.1.3 | NC_010628_1_2510864_2509407 | -
FACOAL170(anteiso) | ATP + CoA + fa12 -> PPi + AMP + fa12coa | cytosol | 6.2.1.3 | NC_010628_1_2510864_2509407 | -
FACOAL170(ISO) | ATP + CoA + fa11 -> PPi + AMP + fa11coa | cytosol | 6.2.1.3 | NC_010628_1_2510864_2509407 | -
acyl-coenzyme A ligase | ATP + CoA + Myristic acid -> PPi + H+ + AMP + Myristoyl-CoA | cytosol | 6.2.1.3 | NC_010628_1_2510864_2509407 | -
fatty-acid-CoA ligase (decanoate transport via vectoral Co-A coupling) | ATP [cytosol] + CoA [cytosol] + H+ [extracellular space] + Decanoate [extracellular space] -> PPi [cytosol] + 2 H+ [cytosol] + AMP [cytosol] + Decanoyl-CoA [cytosol] | several | 6.2.1.3 | NC_010628_1_2510864_2509407 | -
fatty-acid-CoA ligase (dodecanoate transport via vectoral Co-A coupling) | ATP [cytosol] + CoA [cytosol] + H+ [extracellular space] + ddca [extracellular space] -> PPi [cytosol] + 2 H+ [cytosol] + AMP [cytosol] + Lauroyl-CoA [cytosol] | several | 6.2.1.3 | NC_010628_1_2510864_2509407 | -
fatty-acid-CoA ligase (tetradecanoate transport via vectoral Co-A coupling) | ATP [cytosol] + CoA [cytosol] + H+ [extracellular space] + Myristic acid [extracellular space] -> PPi [cytosol] + 2 H+ [cytosol] + AMP [cytosol] + Myristoyl-CoA [cytosol] | several | 6.2.1.3 | NC_010628_1_2510864_2509407 | -
fatty-acid-CoA ligase (tetradecenoate transport via vectoral Co-A coupling) | ATP [cytosol] + CoA [cytosol] + H+ [extracellular space] + tetradecenoate [extracellular space] -> PPi [cytosol] + H+ [cytosol] + AMP [cytosol] + Tetradecenoyl-CoA [cytosol] | several | 6.2.1.3 | NC_010628_1_2510864_2509407 | -
fatty-acid-CoA ligase (hexadecanoate transport via vectoral Co-A coupling) | ATP [cytosol] + CoA [cytosol] + H+ [extracellular space] + Palmitate [extracellular space] -> PPi [cytosol] + 2 H+ [cytosol] + AMP [cytosol] + Palmitoyl-CoA [cytosol] | several | 6.2.1.3 | NC_010628_1_2510864_2509407 | -
fatty-acid-CoA ligase (hexadecenoate transport via vectoral Co-A coupling) | ATP [cytosol] + CoA [cytosol] + H+ [extracellular space] + hexadecenoate [extracellular space] -> PPi [cytosol] + H+ [cytosol] + AMP [cytosol] + Hexadecenoyl-CoA [cytosol] | several | 6.2.1.3 | NC_010628_1_2510864_2509407 | -
fatty-acid-CoA ligase (octadecanoate transport via vectoral Co-A coupling) | ATP [cytosol] + CoA [cytosol] + H+ [extracellular space] + ocdca [extracellular space] -> PPi [cytosol] + 2 H+ [cytosol] + AMP [cytosol] + strcoa [cytosol] | several | 6.2.1.3 | NC_010628_1_2510864_2509407 | -
fatty-acid-CoA ligase (octadecenoate transport via vectoral Co-A coupling) | ATP [cytosol] + CoA [cytosol] + H+ [extracellular space] + octadecenoate [extracellular space] -> PPi [cytosol] + H+ [cytosol] + AMP [cytosol] + Octadecenoyl-CoA [cytosol] | several | 6.2.1.3 | NC_010628_1_2510864_2509407 | -
fatty-acid-CoA ligase (hexanoate transport via vectoral Co-A coupling) | ATP [cytosol] + CoA [cytosol] + H+ [extracellular space] + Hexanoate [extracellular space] -> PPi [cytosol] + 2 H+ [cytosol] + AMP [cytosol] + Hexanoyl-CoA [cytosol] | several | 6.2.1.3 | NC_010628_1_2510864_2509407 | -
fatty-acid-CoA ligase (octanoate transport via vectoral Co-A coupling) | ATP [cytosol] + CoA [cytosol] + H+ [extracellular space] + octanoate [extracellular space] -> PPi [cytosol] + 2 H+ [cytosol] + AMP [cytosol] + Octanoyl-CoA [cytosol] | several | 6.2.1.3 | NC_010628_1_2510864_2509407 | -
fatty-acid--CoA ligase (octadecynoate) | ATP + CoA + octadecynoate -> PPi + AMP + Octadecynoyl-CoA | cytosol | 6.2.1.3 | NC_010628_1_2510864_2509407 | -
acyl-coenzyme A ligase | ATP + CoA + ocdca -> PPi + H+ + AMP + strcoa | cytosol | 6.2.1.3 | NC_010628_1_2510864_2509407 | -
acyl-coenzyme A ligase | ATP + CoA + ddca -> PPi + H+ + AMP + Lauroyl-CoA | cytosol | 6.2.1.3 | NC_010628_1_2510864_2509407 | -
fatty-acid--CoA ligase (decanoate), peroxisomal | ATP + CoA + Decanoate -> PPi + H+ + AMP + Decanoyl-CoA | cytosol | 6.2.1.3 | NC_010628_1_2510864_2509407 | -
1-octanal dehydrogenase (NAD+) | H2O + NAD + octanal <-> 2 H+ + NADH + octanoate | cytosol | 1.2.1.3, 1.1.1.70 | NC_010628_1_1438439_1439884 or NC_010628_1_6551287_6552795 or NC_010628_1_981508_982773 | -
octanoyl-CoA ligase | ATP + CoA + octanoate -> PPi + H+ + AMP + Octanoyl-CoA | cytosol | 6.2.1.3 | NC_010628_1_2510864_2509407 | -
fatty aldehyde dehydrogenase | H2O + NAD + 1-Octanal <-> 2 H+ + NADH + octanoate | cytosol | 1.2.1.3, 1.1.1.70 | NC_010628_1_1438439_1439884 or NC_010628_1_6551287_6552795 or NC_010628_1_981508_982773 | -
fatty-acid--CoA ligase (Iso-C16:1) | ATP + CoA + Fatty acid (Iso-C16:1) <-> PPi + H+ + AMP + Iso-C16:1 CoA | cytosol | 6.2.1.3 | NC_010628_1_2510864_2509407 | -
fatty-acid--CoA ligase (anteiso-C17:1) | ATP + CoA + Fatty acid (Anteiso-C17:1) <-> PPi + H+ + AMP + Anteiso-C17:1 CoA | cytosol | 6.2.1.3 | NC_010628_1_2510864_2509407 | -
fatty-acid--CoA ligase (Iso-C17:1) | ATP + CoA + Fatty acid (Iso-C17:1) <-> PPi + H+ + AMP + Iso-C17:1 CoA | cytosol | 6.2.1.3 | NC_010628_1_2510864_2509407 | -
fatty-acid--CoA ligase (Iso-C14:0) | ATP + CoA + fa1 -> PPi + AMP + Iso-C14:0 CoA | cytosol | 6.2.1.3 | NC_010628_1_2510864_2509407 | -
fatty-acid--CoA ligase (anteiso-C15:0) | ATP + CoA + fa4 -> PPi + AMP + Anteiso-C15:0 CoA | cytosol | 6.2.1.3 | NC_010628_1_2510864_2509407 | -
fatty-acid--CoA ligase (Iso-C15:0) | ATP + CoA + fa3 -> PPi + AMP + Iso-C15:0 CoA | cytosol | 6.2.1.3 | NC_010628_1_2510864_2509407 | -
fatty-acid--CoA ligase (Iso-C16:0) | ATP + CoA + fa6 -> PPi + AMP + Iso-C16:0 CoA | cytosol | 6.2.1.3 | NC_010628_1_2510864_2509407 | -
fatty-acid--CoA ligase (Iso-C17:0) | ATP + CoA + fa11 -> PPi + AMP + Iso-C17:0 CoA | cytosol | 6.2.1.3 | NC_010628_1_2510864_2509407 | -
acyl coa transferase (c18:1(c9)) | ATP + CoA + Oleate -> PPi + H+ + AMP + cis-octadec-9-enoyl-coa | cytosol | 6.2.1.3 | NC_010628_1_2510864_2509407 | -
3-Butyn-1-al:NAD+ oxidoreductase | H2O + NAD + 3-Butyn-1-al <-> 2 H+ + NADH + 3-Butynoate | cytosol | 1.2.1.3, 1.1.1.70 | NC_010628_1_1438439_1439884 or NC_010628_1_6551287_6552795 or NC_010628_1_981508_982773 | -

Subsystem: sphingosine and sphingosine-1-phosphate metabolism